GCF_964063395.1_Pediococcus_parvulus_F2-sp2-RGJ_protein_gapfilled_noO2_appliedMedium (Shinzen31/models_gapfilled): Riboflavin metabolism
Organism: an organism or community that the file does not name
3 reactions and 2 genes.
The model file names no subsystems; reactions are grouped by the subsystem or pathway that their identifiers have in BiGG, VMH, KEGG or MetaCyc, so a group may be only a fragment of its pathway.

1. pyrimidine phosphatase, EC 3.1.3.-, 3.1.3.104
   5-Amino-6--5-phosphoribitylaminouracil + H2O => 4--1-D-Ribitylamino-5-aminouracil + Phosphate  (cytosol)
   Genes: WP_367369688.1

2. ATP:riboflavin 5'-phosphotransferase, EC 2.7.1.26
   ATP + Riboflavin => FMN + ADP + H+  (cytosol)
   Genes: WP_260266882.1

3. ATP:FMN adenylyltransferase, EC 2.7.7.2
   ATP + FMN => FAD + PPi  (cytosol)
   Genes: WP_260266882.1

Genes: WP_367369688.1, WP_260266882.1